Reactions with no subsystem in Escherichia coli P0299917 10
Subsystem of AGORA2 Escherichia coli P0299917 10, a genome-scale metabolic model of Escherichia coli P0299917 10, version 2.01. It holds 38 reactions and 12 genes.

- ADP [cytosol] + 4 proton [periplasm] + hydrogenphosphate [cytosol] → ATP [cytosol] + Water [cytosol] + 3 proton [cytosol]. ATP synthase (four protons for one ATP), periplasmatic, no gene assigned.
- 2 proton [cytosol] + 0.5 O2 [cytosol] + Ubiquinol-8 [cytosol] → Water [cytosol] + 2 proton [periplasm] + Ubiquinone-8 [cytosol]. cytochrome oxidase bd (ubiquinol-8: 2 protons), periplasmatic, no gene assigned.
- Formate [cytosol] + 3 proton [cytosol] + Ubiquinone-8 [cytosol] → Carbon dioxide [cytosol] + 2 proton [periplasm] + Ubiquinol-8 [cytosol]. formate dehydrogenase (quinone-8: 2 protons), periplasmatic, no gene assigned.
- Reduced FMN + Isethionic acid + O2 → FMN + glycolaldehyde + Water + proton + Sulfite in the cytosol. FMNH2-dependent monooxygenase (EC 1.14.14.5), encoded by ECP029991710_RS17485.
- Reduced FMN + methanesulfonate + O2 → formaldehyde + FMN + Water + proton + Sulfite in the cytosol. FMNH2-dependent monooxygenase (methanesulfonate) (EC 1.14.14.34, 1.14.14.5, 1.14.14.), encoded by ECP029991710_RS17485.
- ethanesulfonate + Reduced FMN + O2 → Acetaldehyde + FMN + Water + proton + Sulfite in the cytosol. FMNH2-dependent monooxygenase (ethanesulfonate), encoded by ECP029991710_RS17485.
- butanesulfonate + Reduced FMN + O2 → Butanal + FMN + Water + proton + Sulfite in the cytosol. FMNH2-dependent monooxygenase (butanesulfonate) (EC 1.14.14.5), encoded by ECP029991710_RS17485.
- Reduced FMN + hexanesulfonate + O2 → FMN + Water + proton + hexanal + Sulfite in the cytosol. FMN-dependent monooxygenase (hexanesulfonate), encoded by ECP029991710_RS17485.
- Reduced FMN + O2 + sulfoacetate → FMN + glyoxylate + Water + proton + Sulfite in the cytosol. FMNH2-dependent monooxygenase (sulfoacetate), encoded by ECP029991710_RS17485.
- Reduced ferredoxin + Nicotinamide adenine dinucleotide phosphate → Oxidized ferredoxin + proton + Nicotinamide adenine dinucleotide phosphate - reduced in the cytosol. frdo (EC 1.18.1.2), encoded by ECP029991710_RS02550.
- Reduced ferredoxin → Oxidized ferredoxin + Hydrogen in the cytosol. hydrogen:ferredoxin oxidoreductase (EC 1.12.7.2), no gene assigned.
- Hydrogen [cytosol] + 2 proton [cytosol] + Ubiquinone-8 [cytosol] → 2 proton [periplasm] + Ubiquinol-8 [cytosol]. hydrogenase (ubiquinone-8: 2 protons), periplasmatic, no gene assigned.
- Hydrogen [cytosol] + 2 proton [cytosol] + Menaquinone 8 [cytosol] → 2 proton [periplasm] + Menaquinol 8 [cytosol]. Hydrogenase (menaquinone8: 2 protons), periplasmatic, no gene assigned.
- 4 proton [cytosol] + Menaquinol 8 [cytosol] + 0.5 O2 [cytosol] → Water [cytosol] + 4 proton [periplasm] + Menaquinone 8 [cytosol]. Cytochrome oxidase, proton pump (Menaquinol), periplasmatic, no gene assigned.
- proton + Menaquinone 8 + Nicotinamide adenine dinucleotide - reduced → Menaquinol 8 + Nicotinamide adenine dinucleotide in the cytosol. NADH dehydrogenase (menaquinone-8 & 0 protons) (EC 1.6.5.3), encoded by ECP029991710_RS16360.
- 2 proton [cytosol] + Menaquinol 8 [cytosol] + 0.5 O2 [cytosol] → Water [cytosol] + 2 proton [periplasm] + Menaquinone 8 [cytosol]. cytochrome oxidase bd (menaquinol-8: 2 protons), periplasmatic, no gene assigned.
- 0.0079397 10-Formyltetrahydrofolate + 0.0079397 2-Demethylmenaquinone 8 + 0.0079397 5-Methyltetrahydrofolate + 0.0079397 acyl carrier protein + 0.0018061 Peptidoglycan polymer (n subunits) + 0.0079397 Adenosylcobalamin + 0.26756 L-alanine + 0.0079397 S-Adenosyl-L-methionine + 0.1934 L-arginine + 0.14833 L-asparagine + 0.14833 L-aspartate + 41.2914 ATP + 0.0079397 calcium(2+) + 0.0079397 Chloride + 0.0085871 cardiolipin (tetraoctadecanoyl, n-C18:0) + 0.0085871 cardiolipin (14-methyl-hexadecanoyl, anteiso-C17) + 0.0085871 cardiolipin (15-methyl-hexadecanoyl, iso-C17) + 0.0079397 Coenzyme A + 0.0079397 Co2+ + 0.025039 core oligosaccharide lipid A + 0.026124 CTP + 0.0079397 Cu2+ + 0.056954 L-cysteine + 0.013302 dATP + 0.013571 dCTP + 0.013571 dGTP + DNA replication + 0.013302 dTTP + 0.0079397 Flavin adenine dinucleotide oxidized + 0.0079397 Fe2+ + 0.0079397 Fe3+ + 0.261 L-glutamine + 0.261 L-glutamate + 0.40933 Glycine + 0.0079397 Reduced glutathione + 0.042403 GTP + 41.257 proton + 0.081948 L-histidine + 0.27043 L-isoleucine + 0.0079397 potassium + 0.02504 KDO(2)-lipid IV(A) with laurate + 0.34746 L-leucine + 0.3237 L-lysine + 0.1135 L-methionine + 0.0079397 magnesium + 0.0079397 Mn2+ + 0.0079397 Menaquinone 8 + 0.0079397 Nicotinamide adenine dinucleotide + 0.0079397 Nicotinamide adenine dinucleotide phosphate + 0.0085871 phosphatidylethanolamine (dioctadecanoyl, n-C18:0) + 0.0085871 Phosphatidylethanolamine (14-methyl-hexadecanoyl, anteiso-C17) + 0.0085871 Phosphatidylethanolamine (15-methyl-hexadecanoyl, iso-C17) + 0.0085871 Phosphatidylglycerol (dioctadecanoyl, n-C18:0) + 0.0085871 Phosphatidylglycerol (14-methyl-hexadecanoyl, anteiso-C17) + 0.0085871 Phosphatidylglycerol (15-methyl-hexadecanoyl, iso-C17) + 0.17619 L-phenylalanine + 0.0079397 Protoheme + 0.16103 L-proline + Protein biosynthesis + 0.0079397 Putrescine + 0.0079397 Pyridoxal 5-phosphate + 0.0079397 Ubiquinone-8 + 0.0079397 Riboflavin + RNA transcription + 0.21675 L-serine + 0.0079397 Siroheme + 0.0079397 sulfate + 0.0079397 Spermidine + 0.0079397 5,6,7,8-Tetrahydrofolate + 0.0079397 Thiamine diphosphate + 0.18684 L-threonine + 0.054496 L-tryptophan + 0.11104 L-tyrosine + 0.0018061 Undecaprenyl diphosphate + 0.028225 UTP + 0.30772 L-valine + 0.0079397 Zinc → 0.0072242 Peptidoglycan polymer (n-1 subunits) + 41.257 ADP + 0.0079397 apoprotein + Produced biomass + 0.0079397 Cobinamide + 0.0079397 5,6-Dimethylbenzimidazole + 45.354 Water + 41.2491 hydrogenphosphate + 0.18489 Diphosphate in the cytosol. bio1, no gene assigned.
- Dimethyl sulfoxide + Menaquinol 8 → Dimethyl sulfide + Water + Menaquinone 8 in the cytosol. Dimethyl sulfoxide reductase (Menaquinol 8) (EC 1.8.5.3), encoded by ECP029991710_RS17895 and ECP029991710_RS17890 and ECP029991710_RS17900.
- Dimethyl sulfoxide [periplasm] + Menaquinol 8 [cytosol] → Dimethyl sulfide [periplasm] + Water [periplasm] + Menaquinone 8 [cytosol]. Dimethyl sulfoxide reductase (Menaquinol), periplasmatic, no gene assigned.
- 2 proton [periplasm] + 3 Menaquinol 8 [cytosol] + Nitrite [periplasm] → 2 Water [periplasm] + 3 Menaquinone 8 [cytosol] + Ammonium [periplasm]. Ammonia-forming cytochrome c nitrite reductase, periplasmic (Menaquinol), periplasmatic, no gene assigned.
- 2 proton [cytosol] + Menaquinol 8 [cytosol] + Nitrate [cytosol] → Water [cytosol] + 2 proton [periplasm] + Menaquinone 8 [cytosol] + Nitrite [cytosol]. Nitrate reductase (Menaquinol-8), periplasmatic, no gene assigned.
- 5 proton + 3 Nicotinamide adenine dinucleotide - reduced + Nitrite → 2 Water + 3 Nicotinamide adenine dinucleotide + Ammonium in the cytosol. nitrite Reductase (NADH) (EC 1.7.1.15), encoded by 1116056.3.4335_51.peg.
- 5 proton + 3 Nicotinamide adenine dinucleotide phosphate - reduced + Nitrite → 2 Water + 3 Nicotinamide adenine dinucleotide phosphate + Ammonium in the cytosol. Nitrite reductase (NADP) (EC 1.7.1.4), encoded by 1116056.3.4335_51.peg.
- 6 Ferricytochrome c + 2 Water + Ammonium ⇌ 6 Ferrocytochrome C + 8 proton + Nitrite in the cytosol. Cytochrome c nitrite reductase (EC 1.7.2.2), encoded by ECP029991710_RS01860.
- Menaquinol 8 [cytosol] + Nitrate [periplasm] → Water [periplasm] + Menaquinone 8 [cytosol] + Nitrite [periplasm]. Respiratory nitrate reductase, periplasmic (Menaquinol), periplasmatic, no gene assigned.
- 2 proton [periplasm] + Nitrite [periplasm] + 3 Ubiquinol-8 [cytosol] → 2 Water [periplasm] + Ammonium [periplasm] + 3 Ubiquinone-8 [cytosol]. Ammonia-forming cytochrome c nitrite reductase, periplasmic (Ubiquinol), periplasmatic, no gene assigned.
- proton + Menaquinol 8 + Trimethylamine N-oxide → Water + Menaquinone 8 + trimethylamine in the cytosol. Trimethylamine N-oxide reductase (menaquinol 8) (EC 1.6.6.9), encoded by ECP029991710_RS17900 and ECP029991710_RS17890 and ECP029991710_RS17895.
- proton [periplasm] + Menaquinol 8 [cytosol] + Trimethylamine N-oxide [periplasm] → Water [periplasm] + Menaquinone 8 [cytosol] + trimethylamine [periplasm]. Trimethylamine N-oxide reductase menaquinol 8 (extracellular) irreversible, periplasmatic, no gene assigned.
- 2-Demethylmenaquinol 8 [cytosol] + proton [periplasm] + Trimethylamine N-oxide [periplasm] ⇌ 2-Demethylmenaquinone 8 [cytosol] + Water [periplasm] + trimethylamine [periplasm]. Trimethylamine N-oxide reductase demethylmenaquinol 8 (extracellular), periplasmatic, no gene assigned.
- 2-Demethylmenaquinone 8 + Hydrogen → 2-Demethylmenaquinol 8 in the cytosol. Hydrogenase (Demethylmenaquinone-8: 2 protons) (EC 1.12.99.6), encoded by (ECP029991710_RS17040 or ECP029991710_RS07030) and (ECP029991710_RS07045 or ECP029991710_RS17035).
- 2-Demethylmenaquinol 8 + Dimethyl sulfoxide → 2-Demethylmenaquinone 8 + Dimethyl sulfide + Water in the cytosol. Dimethyl sulfoxide reductase (Demethylmenaquinol 8) (EC 1.8.5.3), encoded by ECP029991710_RS17900 and ECP029991710_RS17890 and ECP029991710_RS17895.
- 2-Demethylmenaquinone 8 + proton + Nicotinamide adenine dinucleotide - reduced → 2-Demethylmenaquinol 8 + Nicotinamide adenine dinucleotide in the cytosol. NADH dehydrogenase (demethylmenaquinone-8 & 0 protons) (EC 1.6.5.3), encoded by ECP029991710_RS16360.
- 2-Demethylmenaquinol 8 [cytosol] + Dimethyl sulfoxide [periplasm] → 2-Demethylmenaquinone 8 [cytosol] + Dimethyl sulfide [periplasm] + Water [periplasm]. Dimethyl sulfoxide reductase (2-demethylmenaquinone), periplasmatic, no gene assigned.
- 2-Demethylmenaquinol 8 + proton + Trimethylamine N-oxide → 2-Demethylmenaquinone 8 + Water + trimethylamine in the cytosol. Trimethylamine N-oxide reductase (demethylmenaquinol 8) (EC 1.6.6.9), encoded by ECP029991710_RS17900 and ECP029991710_RS17890 and ECP029991710_RS17895.
- proton + Nicotinamide adenine dinucleotide - reduced + Ubiquinone-8 → Nicotinamide adenine dinucleotide + Ubiquinol-8 in the cytosol. NADH dehydrogenase (ubiquinone-8 ) (EC 1.6.5.3), encoded by ECP029991710_RS16360.
- 4.5 proton [cytosol] + Nicotinamide adenine dinucleotide - reduced [cytosol] + Ubiquinone-8 [cytosol] → 3.5 proton [periplasm] + Nicotinamide adenine dinucleotide [cytosol] + Ubiquinol-8 [cytosol]. NADH dehydrogenase (ubiquinone-8 & 3.5 protons), periplasmatic, no gene assigned.
- 2 proton [cytosol] + Nitrate [cytosol] + Ubiquinol-8 [cytosol] → Water [cytosol] + 2 proton [periplasm] + Nitrite [cytosol] + Ubiquinone-8 [cytosol]. Nitrate reductase (Ubiquinol-8), periplasmatic, no gene assigned.
- Nitrate [periplasm] + Ubiquinol-8 [cytosol] → Water [periplasm] + Nitrite [periplasm] + Ubiquinone-8 [cytosol]. Respiratory nitrate reductase, periplasmic (Ubiquinol), periplasmatic, no gene assigned.